One subsystem of Fischerella-sp-NIES-3754 (paromita98/RECONSTRUCTION-OF-GENOME-SCALE-METABOLIC-MODEL), a genome-scale metabolic model of an organism or community that the file does not name: 4 reactions.

1. 5alpha-pregnane-3,20-dione:NADP+ 5-oxidoreductase, EC 1.3.1.22, 1.3.1.4, 1.3.1.30
   H+ + NADPH + Progesterone -> NADP + 5alpha-Pregnane-3,20-dione  (cytosol)

2. 5alpha-cholestan-3-one:NADP+ delta4-oxidoreductase, EC 1.3.1.22, 1.3.1.4, 1.3.1.30
   H+ + NADPH + Cholestenone -> NADP + 5alpha-Cholestan-3-one  (cytosol)

3. 4,5alpha-dihydrocortisone:NADP+ delta4-oxidoreductase, EC 1.3.1.22, 1.3.1.4, 1.3.1.30
   H+ + NADPH + Cortisone -> NADP + 4,5alpha-Dihydrocortisone  (cytosol)

4. 5alpha-Dihydrodeoxycorticosterone:NADP+ 5-oxidoreductase, EC 1.3.1.22, 1.3.1.4, 1.3.1.30
   H+ + NADPH + DOC -> NADP + Allopregnane-21-ol-3,20-dione  (cytosol)

Subsystem: digitoxigenin biosynthesis